One subsystem of ecModel (SysBioChalmers/EnzymeConstrained_humanModels), a genome-scale metabolic model of Homo sapiens: 8 reactions and 16 genes.

1. Retinol Dehydrogenase (9-Cis, NADPH) (arm)
   9-cis-retinol + NADP+ -> pmet_RDH2a  (cytosol)
   Genes: RDH11 or RDH8 or RDH12 or RDH13 or SDR16C5 or RDH14 or ENSG00000273944 or ENSG00000274418 or ENSG00000274504 or ENSG00000275474 or ENSG00000276341 or ENSG00000276684 or ENSG00000276826 or ENSG00000278149 or ENSG00000278284

2. Retinol Dehydrogenase (9-Cis, NADPH) (No1)
   0.15432 prot_Q8TC12 [extracellular] + pmet_RDH2a [cytosol] -> 9-cis-retinal [cytosol] + H+ [cytosol] + NADPH [cytosol]
   Genes: RDH11

3. Retinol Dehydrogenase (9-Cis, NADPH) (No2)
   1.1067e-06 prot_Q96NR8 [extracellular] + pmet_RDH2a [cytosol] -> 9-cis-retinal [cytosol] + H+ [cytosol] + NADPH [cytosol]
   Genes: RDH12

4. Retinol Dehydrogenase (9-Cis, NADPH) (No3)
   1.1067e-06 prot_Q8NBN7 [extracellular] + pmet_RDH2a [cytosol] -> 9-cis-retinal [cytosol] + H+ [cytosol] + NADPH [cytosol]
   Genes: RDH13

5. Retinol Dehydrogenase (9-Cis, NADPH) (No4)
   0.013889 prot_Q8N3Y7 [extracellular] + pmet_RDH2a [cytosol] -> 9-cis-retinal [cytosol] + H+ [cytosol] + NADPH [cytosol]
   Genes: SDR16C5

6. Retinol Dehydrogenase (9-Cis, NADPH) (No5)
   1.1067e-06 prot_Q9HBH5 [extracellular] + pmet_RDH2a [cytosol] -> 9-cis-retinal [cytosol] + H+ [cytosol] + NADPH [cytosol]
   Genes: RDH14

7. Retinol Acyltransferase, EC 2.3.1.76
   retinol + R Total 2 Coenzyme A -> CoA + Fatty Acid Retinol  (cytosol)

8. Retinyl Ester Hydrolase (No1)
   H2O [cytosol] + Fatty Acid Retinol [cytosol] + 3.1095e-08 prot_P41247 [extracellular] -> H+ [cytosol] + retinol [cytosol] + R Total 2 Position [cytosol]
   Genes: PNPLA4

Subsystem: Vitamin A metabolism